Transport, Inner Membrane in an organism or community that the file does not name
Subsystem of F_ich_giusi (klamt-lab/SACA_calculations), a genome-scale metabolic model of an organism or community that the file does not name. It holds 25 reactions and 16 genes.
The model file names no subsystems; reactions are grouped by the subsystem or pathway that their identifiers have in BiGG, VMH, KEGG or MetaCyc, so a group may be only a fragment of its pathway.

- 2-Oxoglutarate [periplasm] + H+ [periplasm] <=> 2-Oxoglutarate [cytosol] + H+ [cytosol]. 2-oxoglutarate reversible transport via symport (periplasm), encoded by KGTP-MONOMER. Rhea 29011, 29013; MetaNetX MNXR95661.
- H+ [periplasm] + D-Xylose [periplasm] => H+ [cytosol] + D-Xylose [cytosol]. D-xylose transport in via proton symport (periplasm), encoded by XYLE-MONOMER. Rhea 28959, 28960; MetaNetX MNXR105271.
- H+ [periplasm] + Pyruvate [periplasm] <=> H+ [cytosol] + Pyruvate [cytosol]. Pyruvate reversible transport via proton symport (periplasm), encoded by EG10167-MONOMER. MetaNetX MNXR103385.
- CO2 [periplasm] <=> CO2 [cytosol]. CO2 transporter via diffusion (periplasm), no gene assigned. MetaNetX MNXR96810.
- Fumarate [periplasm] + 2 H+ [periplasm] => Fumarate [cytosol] + 2 H+ [cytosol]. Fumarate transport via proton symport (2 H) (periplasm), encoded by DCTA-MONOMER. Rhea 29332, 29334; MetaNetX MNXR153630.
- Acetaldehyde [periplasm] <=> Acetaldehyde [cytosol]. Acetaldehyde reversible transport (periplasm), encoded by ACALDtpp_bw_enzyme_substitute. MetaNetX MNXR95212.
- Acetate [periplasm] + H+ [periplasm] <=> Acetate [cytosol] + H+ [cytosol]. Acetate reversible transport via proton symport (periplasm), encoded by EG11512-MONOMER. MetaNetX MNXR95429.
- 2 H+ [periplasm] + L-Malate [periplasm] => 2 H+ [cytosol] + L-Malate [cytosol]. Malate transport via proton symport (2 H) (periplasm), encoded by DCTA-MONOMER. Rhea 29341, 29340; MetaNetX MNXR101370.
- ATP [cytosol] + H2O [cytosol] + D-Ribose [periplasm] => ADP [cytosol] + H+ [cytosol] + Phosphate [cytosol] + D-Ribose [cytosol]. D-ribose transport via ABC system (periplasm) (EC 3.6.3.17), encoded by ABC-28-CPLX. Rhea 29904, 29905; KEGG R08247; MetaNetX MNXR146302.
- (R)-Glycerate [periplasm] + H+ [periplasm] <=> (R)-Glycerate [cytosol] + H+ [cytosol]. D-glycerate transport via proton symport, reversible (periplasm), encoded by B2789-MONOMER. MetaNetX MNXR145092.
- Glycerol [cytosol] <=> Glycerol [periplasm]. Glycerol transport via channel (periplasm), encoded by GLYCtpp_bw_enzyme_substitute. Rhea 29676, 29678; MetaNetX MNXR100343.
- H2O [periplasm] <=> H2O [cytosol]. H2O transport via diffusion (periplasm), no gene assigned. Rhea 29668, 29669; MetaNetX MNXR98641.
- ATP [cytosol] + L-Glutamine [periplasm] + H2O [cytosol] => ADP [cytosol] + L-Glutamine [cytosol] + H+ [cytosol] + Phosphate [cytosol]. L-glutamine transport via ABC system (periplasm) (EC 3.6.3.21), encoded by ABC-12-CPLX. Rhea 29895, 29897; MetaNetX MNXR100258.
- L-Glutamate [periplasm] + H+ [periplasm] <=> L-Glutamate [cytosol] + H+ [cytosol]. L-glutamate transport via proton symport, reversible (periplasm), encoded by GLTP-MONOMER. MetaNetX MNXR100300.
- D-Gluconate [periplasm] + H+ [periplasm] <=> D-Gluconate [cytosol] + H+ [cytosol]. D-gluconate transport via proton symport, reversible (periplasm), encoded by YJGT-MONOMER. Rhea 28834, 28831; MetaNetX MNXR100209.
- D-Glucose [periplasm] + Phosphoenolpyruvate [cytosol] => D-Glucose 6-phosphate [cytosol] + Pyruvate [cytosol]. D-glucose transport via PEP:Pyr PTS (periplasm), encoded by CPLX-157. MetaNetX MNXR188131.
- H+ [periplasm] + D-Lactate [periplasm] <=> H+ [cytosol] + D-Lactate [cytosol]. D-lactate transport via proton symport (periplasm), encoded by LCTP-MONOMER. MetaNetX MNXR97838.
- D-Fructose [periplasm] + Phosphoenolpyruvate [cytosol] => D-Fructose 6-phosphate [cytosol] + Pyruvate [cytosol]. Fructose transport via PEP:Pyr PTS (f6p generating) (periplasm), encoded by CPLX-165. KEGG R02630; MetaNetX MNXR182405.
- Ethanol [periplasm] <=> Ethanol [cytosol]. Ethanol reversible transport via diffusion (periplasm), no gene assigned. Rhea 35269, 35267; MetaNetX MNXR97980.
- => Methanol in the extracellular space. Methanol reversible transport via diffusion (periplasm), spontaneous (no gene). Rhea ['34873', '34872', '34874', '34871']; MetaNetX MNXR101464.
- Methanol [periplasm] => Methanol [cytosol]. Methanol reversible transport via diffusion (periplasm), no gene assigned. Rhea ['34873', '34872', '34874', '34871']; MetaNetX MNXR101464.
- 2 H+ [periplasm] + Succinate [periplasm] => 2 H+ [cytosol] + Succinate [cytosol]. Succinate transport via proton symport (2 H) (periplasm), encoded by DCTA-MONOMER. Rhea 29305, 29306; MetaNetX MNXR104620.
- Succinate [cytosol] => Succinate [periplasm]. Succinate transport via diffusion in (periplasm), no gene assigned.
- Formate [cytosol] => Formate [periplasm]. Formate transport via diffusion (cytoplasm to periplasm), no gene assigned. Rhea 29681, 29680; MetaNetX MNXR99620.
- Formate [periplasm] + H+ [periplasm] => Formate [cytosol] + H+ [cytosol]. Formate transport via proton symport (uptake only, periplasm), encoded by CPLX0-7843. MetaNetX MNXR99621.